One subsystem of panAcinetobacter (opencobra/cobratoolbox), a genome-scale metabolic model of an organism or community that the file does not name: 30 reactions and 15 genes.

1. 3-deoxy-D-manno-octulosonic-acid 8-phosphate synthease, reversible
   D-Arabinose 5-phosphate + H2O + Phosphoenolpyruvate <=> 3-Deoxy-D-manno-octulosonate 8-phosphate + phosphate  (cytosol)
   Genes: g.1744.peg.1711

2. 3-deoxy-manno-octulosonate-8-phosphatase, EC 3.1.3.45
   H2O + 3-Deoxy-D-manno-octulosonate 8-phosphate => 3-Deoxy-D-manno-2-octulosonate + phosphate  (cytosol)
   Genes: g.1744.peg.639

3. 3-deoxy-manno-octulosonate cytidylyltransferase, EC 2.7.7.38
   CTP + 3-Deoxy-D-manno-2-octulosonate => CMP-3-deoxy-D-manno-octulosonate + Diphosphate  (cytosol)
   Genes: (g.1744.peg.953 or g.1744.peg.118) or g.1744.peg.1631

4. 3-deoxy-D-manno-octulosonic acid transferase
   CMP-3-deoxy-D-manno-octulosonate + KDO-lipid IV(A) <=> CMP + H+ + KDO(2)-lipid IV(A)  (cytosol)
   Genes: g.1744.peg.2285

5. Endotoxin Synthesis (lauroyl transferase), EC 2.3.1.241
   Dodecanoyl-ACP (n-C12:0ACP) + KDO(2)-lipid IV(A) => acyl carrier protein + KDO(2)-lipid IV(A) with laurate  (cytosol)
   Genes: g.1744.peg.2360 or g.1744.peg.3299 or g.1744.peg.98

6. Endotoxin Synthesis (myristoyl transferase), EC 2.3.1.243
   KDO(2)-lipid IV(A) with laurate + Myristoyl-ACP (n-C14:0ACP) => acyl carrier protein + KDO(2)-lipid (A)  (cytosol)
   Genes: unknown gene

7. heptosyltransferase I (LPS core synthesis), EC 2.4
   ADP-L-glycero-D-manno-heptose + KDO(2)-lipid (A) => ADP + H+ + heptosyl-kdo2-lipidA  (cytosol)
   Genes: unknown gene

8. heptosyltransferase II (LPS core synthesis), EC 2
   ADP-L-glycero-D-manno-heptose + heptosyl-kdo2-lipidA => ADP + H+ + heptosyl-heptosyl-kdo2-lipidA  (cytosol)
   Genes: unknown gene

9. LPS heptose kinase I (LPS core synthesis)
   ATP + heptosyl-heptosyl-kdo2-lipidA => ADP + H+ + phospho-heptosyl-heptosyl-kdo2-lipidA  (cytosol)
   Genes: unknown gene

10. heptosyltransferase III (LPS core synthesis)
   ADP-L-glycero-D-manno-heptose + phospho-heptosyl-heptosyl-kdo2-lipidA => ADP + H+ + heptosyl-phospho-heptosyl-heptosyl-kdo2-lipidA  (cytosol)
   Genes: unknown gene

11. LPS heptose kinase II (LPS core synthesis)
   ATP + heptosyl-phospho-heptosyl-heptosyl-kdo2-lipidA => ADP + H+ + phospho-heptosyl-phospho-heptosyl-heptosyl-kdo2-lipidA  (cytosol)
   Genes: unknown gene

12. 3-deoxy-D-manno-octulosonic acid transferase III (LPS core biosynthesis)
   CMP-3-deoxy-D-manno-octulosonate + phospho-heptosyl-phospho-heptosyl-heptosyl-kdo2-lipidA => CMP + H+ + kdo-phospho-heptosyl-phospho-heptosyl-heptosyl-kdo2-lipidA  (cytosol)
   Genes: unknown gene

13. rhamnosyltransferase I (LPS core biosynthesis)
   dTDP-L-rhamnose + kdo-phospho-heptosyl-phospho-heptosyl-heptosyl-kdo2-lipidA => dTDP + H+ + inner core oligosaccharide lipid A (E coli)  (cytosol)
   Genes: unknown gene

14. glucosyltransferase I (LPS core synthesis)
   inner core oligosaccharide lipid A (E coli) + UDPglucose => glucosyl-inner core oligosaccharide lipid A + H+ + UDP  (cytosol)
   Genes: unknown gene

15. galactosyltransferase I (LPS core synthesis)
   glucosyl-inner core oligosaccharide lipid A + UDPglucose => galactosyl-glucosyl-inner core oligosaccharide lipid A + H+ + UDP  (cytosol)
   Genes: unknown gene

16. glucosyltransferase II (LPS core synthesis)
   galactosyl-glucosyl-inner core oligosaccharide lipid A + UDPglucose => glucosyl-galactosyl-glucosyl-inner core oligosaccharide lipid A + H+ + UDP  (cytosol)
   Genes: unknown gene

17. glucosyltransferase III (LPS core synthesis)
   glucosyl-galactosyl-glucosyl-inner core oligosaccharide lipid A + UDPglucose => glucosyl-glucosyl-galactosyl-glucosyl-inner core oligosaccharide lipid A + H+ + UDP  (cytosol)
   Genes: unknown gene

18. heptosyltransferase IV (LPS core synthesis), EC 2.4.1.56
   ADP-L-glycero-D-manno-heptose + glucosyl-glucosyl-galactosyl-glucosyl-inner core oligosaccharide lipid A => ADP + core oligosaccharide lipid A + H+  (cytosol)
   Genes: unknown gene

19. 3-deoxy-D-manno-octulosonic acid transferase, EC 2.4.99.12
   CMP-3-deoxy-D-manno-octulosonate + 2,3,23-Tetrakis(beta-hydroxymyristoyl)-D-glucosaminyl-1,6-beta-D-glucosamine 1,4-bisphosphate => CMP + H+ + KDO-lipid IV(A)  (cytosol)
   Genes: g.1744.peg.2285

20. sedoheptulose 7-phosphate isomerase (reversible)
   Sedoheptulose 7-phosphate <=> D-Glycero-D-manno-heptose 7-phosphate  (cytosol)
   Genes: unknown gene

21. D-glycero-D-manno-heptose 7-phosphate kinase
   ATP + D-Glycero-D-manno-heptose 7-phosphate => ADP + D-Glycero-D-manno-heptose 1,7-bisphosphate + H+  (cytosol)
   Genes: unknown gene

22. D-glycero-D-manno-heptose 1,7-bisphosphate phosphatase
   D-Glycero-D-manno-heptose 1,7-bisphosphate + H2O => D-Glycero-D-manno-heptose 1-phosphate + phosphate  (cytosol)
   Genes: unknown gene

23. D-glycero-D-manno-hepose 1-phosphate adenyltransferase, EC 2.7.7.70
   ATP + D-Glycero-D-manno-heptose 1-phosphate + H+ => ADP-D-glycero-D-manno-heptose + Diphosphate  (cytosol)
   Genes: unknown gene

24. ADP-D-glycero-D-manno-heptose epimerase, EC 5.1.3.20
   ADP-D-glycero-D-manno-heptose => ADP-L-glycero-D-manno-heptose  (cytosol)
   Genes: unknown gene

25. dTDP-4-dehydrorhamnose reductase, reversible
   dTDP-4-dehydro-6-deoxy-L-mannose(2-) + H+ + NADPH <=> dTDP-L-rhamnose + NADP+  (cytosol)
   Genes: unknown gene

26. UDP-3-O-acetylglucosamine deacetylase, EC 3.5.1.108
   H2O + UDP-3-O-(3-hydroxytetradecanoyl)-N-acetylglucosamine => Acetate + UDP-3-O-(3-hydroxytetradecanoyl)-D-glucosamine  (cytosol)
   Genes: g.1744.peg.2138 or g.1744.peg.2891

27. UDP-3-O-(3-hydroxymyristoyl)glucosamine acyltransferase, EC 2.3.1.191
   (R)-3-Hydroxytetradecanoyl-[acyl-carrier protein] + UDP-3-O-(3-hydroxytetradecanoyl)-D-glucosamine => acyl carrier protein + H+ + UDP-2,3-bis(3-hydroxytetradecanoyl)glucosamine  (cytosol)
   Genes: g.1744.peg.1368

28. Lipid A disaccaride synthase, EC 2.4.1.182
   2,3-Bis(3-hydroxytetradecanoyl)-beta-D-glucosaminyl 1-phosphate + UDP-2,3-bis(3-hydroxytetradecanoyl)glucosamine => H+ + Lipid A Disaccharide + UDP  (cytosol)
   Genes: g.1744.peg.879

29. Tetraacyldisaccharide 4kinase, EC 2.7.1.130
   ATP + Lipid A Disaccharide => ADP + H+ + 2,3,23-Tetrakis(beta-hydroxymyristoyl)-D-glucosaminyl-1,6-beta-D-glucosamine 1,4-bisphosphate  (cytosol)
   Genes: g.1744.peg.208

30. UDP-sugar hydrolase, EC 3.6.1.54
   H2O + UDP-2,3-bis(3-hydroxytetradecanoyl)glucosamine => 2 H+ + 2,3-Bis(3-hydroxytetradecanoyl)-beta-D-glucosaminyl 1-phosphate + UMP  (cytosol)
   Genes: g.1744.peg.1930

Subsystem: Lipopolysaccharide biosynthesis